sve_target_model_sco (kaist-sbml/gem): Amino sugar and nucleotide sugar metabolism
Organism: an organism or community that the file does not name
13 reactions and 20 genes.

1. alpha-L-arabinan arabinofuranohydrolase (R01762)
   H2O <=> Arabinan + L-Arabinose  (cytoplasm)
   Genes: SVEN_RS33410 or SVEN_RS32695 or SVEN_RS33400

2. protein-N(pi)-phosphohistidine:D-glucosamine 6-phosphotransferase (R02631)
   2-ammonio-2-deoxy-D-glucopyranose + Protein <=> Protein + D-Glucosamine 6-phosphate  (cytoplasm)
   Genes: SVEN_RS20130 or SVEN_RS04730

3. R08860
   L-fucose + Protein <=> Protein + beta-L-fucose 1-phosphate(2-)  (cytoplasm)
   Genes: SVEN_RS20130 or SVEN_RS04730

4. protein-N(pi)-phosphohistidine:N-acetyl-D-glucosamine 6-phosphotransferase (R05199)
   Protein + N-Acetyl-D-glucosamine <=> N-Acetyl-D-glucosamine 6-phosphate + Protein  (cytoplasm)
   Genes: SVEN_RS20130 or SVEN_RS04730

5. protein-N(pi)-phosphohistidine:N-acetylmuramate 6-phosphotransferase (R08559)
   N-acetylmuramate + Protein <=> N-acetylmuramate 6-phosphate + Protein  (cytoplasm)
   Genes: SVEN_RS20130 or SVEN_RS04730

6. phosphoenolpyruvate:N-acetyl-D-mannosamine-6-phosphate C-(1-carboxyvinyl)transferase (phosphate-hydrolysing, 2-carboxy-2-oxoethyl-forming); (R04435)
   H2O + Phosphoenolpyruvate + N-acetyl-D-mannosamine-6-phosphate <=> Phosphate + N-acetyl-β-neuraminate-9-phosphate  (cytoplasm)
   Genes: SVEN_RS22590

7. [1,4-(N-Acetyl-beta-D-glucosaminyl)]n glycanohydrolase (R01206)
   H2O <=> Chitin + N-Acetyl-D-glucosamine  (cytoplasm)
   Genes: SVEN_RS23205 or SVEN_RS24950 or SVEN_RS16750 or SVEN_RS35225 or SVEN_RS05065 or SVEN_RS26490 or SVEN_RS23545 or SVEN_RS12750 or SVEN_RS02755 or SVEN_RS12830

8. chitobiose N-acetylglucosaminohydrolase (R00022)
   H2O + Chitobiose <=> 2 N-Acetyl-D-glucosamine  (cytoplasm)
   Genes: SVEN_RS12005

9. [1,4-(N-Acetyl-beta-D-glucosaminyl)]n glycanohydrolase (R02334)
   H2O <=> Chitin + N-Acetyl-beta-D-glucosaminide  (cytoplasm)
   Genes: SVEN_RS23205 or SVEN_RS24950 or SVEN_RS16750 or SVEN_RS35225 or SVEN_RS05065 or SVEN_RS26490 or SVEN_RS23545 or SVEN_RS12750 or SVEN_RS02755 or SVEN_RS12830

10. phosphoenolpyruvate:N-acetyl-D-mannosamine C-(1-carboxyvinyl)transferase (phosphate-hydrolysing, 2-carboxy-2-oxoethyl-forming) (R01804)
   H2O + N-acetyl-D-mannosamine + Phosphoenolpyruvate <=> Phosphate + N-acetylneuraminate  (cytoplasm)
   Genes: SVEN_RS22590

11. CTP:N-acetylneuraminate cytidylyltransferase (R01117)
   CMP-N-acetyl-beta-neuraminate + Diphosphate <=> N-acetylneuraminate + CTP  (cytoplasm)
   Genes: SVEN_RS22585

12. CTP:N-glycoloylneuraminate cytidylyltransferase (R04215)
   N-Glycoloyl-neuraminate + CTP <=> CMP-N-glycoloylneuraminate + Diphosphate  (cytoplasm)
   Genes: SVEN_RS22585

13. UDP-N-acetyl-D-glucosamine 4-epimerase (R00418)
   UDP-N-acetyl-D-glucosamine <=> UDP-N-acetyl-D-galactosamine  (cytoplasm)
   Genes: SVEN_RS24260 or SVEN_RS10475